One subsystem of KBase model GCF_000376545.2, a genome-scale metabolic model of Tritonibacter mobilis F1926: 8 reactions and 11 genes.
The model file names no subsystems; reactions are grouped by the subsystem or pathway that their identifiers have in BiGG, VMH, KEGG or MetaCyc, so a group may be only a fragment of its pathway.

1. (S)-lactaldehyde:NAD+ oxidoreductase, EC 1.2.1.-, 1.2.1.21, 1.2.1.22
   H2O + NAD + L-Lactaldehyde <-> NADH + 2 H+ + L-Lactate  (cytosol)
   Genes: amaB [K529_RS12865]

2. (S)-Lactate:ferricytochrome-c 2-oxidoreductase, EC 1.1.2.3
   2 Cytochrome c3+ + L-Lactate <-> Pyruvate + 2 H+ + 2 Cytochrome c2+  (cytosol)
   Genes: K529_RS03740 and K529_RS18045

3. ATP:pyruvate,water phosphotransferase, EC 2.7.9.2
   H2O + ATP + Pyruvate -> Phosphate + AMP + Phosphoenolpyruvate + 3 H+  (cytosol)
   Genes: K529_RS19710

4. ATP:pyruvate,phosphate phosphotransferase, EC 2.7.9.1
   ATP + Phosphate + Pyruvate <-> PPi + AMP + Phosphoenolpyruvate + 2 H+  (cytosol)
   Genes: K529_RS02330

5. (R)-S-Lactoylglutathione hydrolase, EC 3.1.2.6
   H2O + (R)-S-Lactoylglutathione -> GSH + H+ + D-Lactate  (cytosol)
   Genes: gloB [K529_RS03425]

6. (R)-S-Lactoylglutathione methylglyoxal-lyase (isomerizing), EC 4.4.1.5
   (R)-S-Lactoylglutathione <-> GSH + 2-Oxopropanal  (cytosol)
   Genes: K529_RS21290 and K529_RS02430

7. acetyl-CoA:glyoxylate C-acetyltransferase (thioester-hydrolysing, carboxymethyl-forming), EC 2.3.3.9, 4.1.3.2
   H2O + Acetyl-CoA + Glyoxalate -> CoA + H+ + L-Malate  (cytosol)
   Genes: K529_RS09785

8. (S)-Malate:NADP+ oxidoreductase(oxaloacetate-decarboxylating), EC 1.1.1.40
   NADP + L-Malate -> NADPH + CO2 + Pyruvate  (cytosol)
   Genes: K529_RS05675 and K529_RS14660

Genes: K529_RS19710, K529_RS03740, K529_RS18045, amaB, K529_RS02330, K529_RS05675, K529_RS14660, gloB, K529_RS09785, K529_RS21290, K529_RS02430

Subsystem: Pyruvate metabolism